Pentose phosphate pathway in Brachypodium distachyon
Subsystem of Brachypodium_distachyon_SEED_model (dengxiao01/model_contorl), a genome-scale metabolic model of Brachypodium distachyon. It holds 17 reactions and 14 genes.
The model file names no subsystems; reactions are grouped by the subsystem or pathway that their identifiers have in BiGG, VMH, KEGG or MetaCyc, so a group may be only a fragment of its pathway.

- ATP + ribose-5-phosphate => AMP + H+ + PRPP in the cytosol_0. ATP D ribose 5 phosphate diphosphotransferase (EC 2.7.6.1), encoded by Bradi2g48590.1 or Bradi1g35940.1 or Bradi3g53290.1.
- ribose-5-phosphate <=> D-Ribulose5-phosphate in the cytosol_0. D ribose 5 phosphate aldose ketose isomerase (EC 5.3.1.6), encoded by Bradi1g55740.1.
- ribose-5-phosphate <=> D-Ribulose5-phosphate in the nucleus_0. D ribose 5 phosphate aldose ketose isomerase n0 (EC 5.3.1.6), encoded by Bradi1g55740.1.
- NADP + 6-Phospho-D-gluconate => NADPH + CO2 + D-Ribulose5-phosphate in the mitochondria_0. 6-Phospho-D-gluconate:NADP+ 2-oxidoreductase (decarboxylating) (EC 1.1.1.351, 1.1.1.44), encoded by Bradi1g50220.1.
- Glyceraldehyde3-phosphate + Sedoheptulose7-phosphate <=> ribose-5-phosphate + D-Xylulose5-phosphate in the stroma_0. Sedoheptulose 7 phosphate D glyceraldehyde 3 phosphate glycolaldehyde transferase d0 (EC 2.2.1.1), encoded by Bradi5g07190.1 or Bradi1g51670.1.
- ATP + ribose-5-phosphate => AMP + H+ + PRPP in the stroma_0. ATP D ribose 5 phosphate diphosphotransferase d0 (EC 2.7.6.1), encoded by Bradi2g48590.1 or Bradi1g35940.1 or Bradi3g53290.1.
- ribose-5-phosphate <=> D-Ribulose5-phosphate in the stroma_0. D ribose 5 phosphate aldose ketose isomerase d0 (EC 5.3.1.6), encoded by Bradi1g55740.1.
- D-Ribulose5-phosphate <=> D-Xylulose5-phosphate in the stroma_0. D-Ribulose-5-phosphate 3-epimerase (EC 5.1.3.1), encoded by Bradi4g34610.1 or Bradi1g73770.1.
- Glyceraldehyde3-phosphate + 6-O-phosphonato-beta-D-fructofuranose <=> D-Xylulose5-phosphate + D-Erythrose4-phosphate in the stroma_0. beta D Fructose 6 phosphate D glyceraldehyde 3 phosphate glycolaldehyde transferase d0 (EC 2.2.1.1), encoded by Bradi5g07190.1 or Bradi1g51670.1.
- Glyceraldehyde3-phosphate + Sedoheptulose7-phosphate <=> D-Erythrose4-phosphate + 6-O-phosphonato-beta-D-fructofuranose in the stroma_0. TRANSALDOL-RXN (EC 2.2.1.2), encoded by Bradi2g59370.1 or Bradi3g16927.1.
- ATP + GLCN => ADP + H+ + 6-Phospho-D-gluconate in the cytosol_0. ATP:D-Gluconate 6-phosphotransferase (EC 2.7.1.12), encoded by unknown gene.
- NADP + 6-Phospho-D-gluconate => NADPH + CO2 + D-Ribulose5-phosphate in the cytosol_0. 6-Phospho-D-gluconate:NADP+ 2-oxidoreductase (decarboxylating) (EC 1.1.1.351, 1.1.1.44), encoded by Bradi1g50220.1.
- H2O + 6-phospho-D-glucono-1-5-lactone <=> H+ + 6-Phospho-D-gluconate in the cytosol_0. 6-Phospho-D-glucono-1,5-lactone lactonohydrolase (EC 3.1.1.31), encoded by Bradi1g22050.1.
- NADP + beta-D-Glucose 6-phosphate <=> NADPH + H+ + 6-phospho-D-glucono-1-5-lactone in the cytosol_0. beta-D-Glucose-6-phosphate:NADP+ 1-oxoreductase (EC 1.1.1.49), encoded by Bradi1g60050.1 or Bradi5g04020.1.
- NADP + beta-D-Glucose 6-phosphate <=> NADPH + H+ + 6-phospho-D-glucono-1-5-lactone in the stroma_0. beta-D-Glucose-6-phosphate:NADP+ 1-oxoreductase (EC 1.1.1.49), encoded by Bradi1g60050.1 or Bradi5g04020.1.
- H2O + 6-phospho-D-glucono-1-5-lactone <=> H+ + 6-Phospho-D-gluconate in the stroma_0. 6-Phospho-D-glucono-1,5-lactone lactonohydrolase (EC 3.1.1.31), encoded by Bradi1g22050.1.
- NADP + 6-Phospho-D-gluconate => NADPH + CO2 + D-Ribulose5-phosphate in the stroma_0. 6-Phospho-D-gluconate:NADP+ 2-oxidoreductase (decarboxylating) (EC 1.1.1.351, 1.1.1.44), encoded by Bradi1g50220.1.

Genes: Bradi2g48590.1, Bradi1g35940.1, Bradi3g53290.1, Bradi1g55740.1, Bradi1g50220.1, Bradi4g34610.1, Bradi1g73770.1, Bradi5g07190.1, Bradi1g51670.1, Bradi1g22050.1, Bradi1g60050.1, Bradi5g04020.1, Bradi2g59370.1, Bradi3g16927.1